# Carbon metabolism - Rhodoferax lithotrophicus
KEGG pathway rlh01200
Organism: Rhodoferax lithotrophicus (Prokaryotes > Bacteria > Betaproteobacteria > Rhodoferax)
Derived from the reference map by orthology, which does not show that the pathway is active here.
Only part of this genome's gene assignments is listed here.
Class: Pathway map

Carbon metabolism is the most basic aspect of life. This map presents an overall view of central carbon metabolism, where the number of carbons is shown for each compound denoted by a circle, excluding a cofactor (CoA, CoM, THF, or THMPT) that is replaced by an asterisk. The map contains carbon utilization pathways of glycolysis (map00010), pentose phosphate pathway (map00030), and citrate cycle (map00020), and six known carbon fixation pathways (map00710 and map00720) as well as some pathways of methane metabolism (map00680). The six carbon fixation pathways are: (1) reductive pentose phosphate cycle (Calvin cycle) in plants and cyanobacteria that perform oxygenic photosynthesis, (2) reductive citrate cycle in photosynthetic green sulfur bacteria and some chemolithoautotrophs, (3) 3-hydroxypropionate bi-cycle in photosynthetic green nonsulfur bacteria, two variants of 4-hydroxybutyrate pathways in Crenarchaeota called (4) hydroxypropionate-hydroxybutyrate cycle and (5) dicarboxylate-hydroxybutyrate cycle, and (6) reductive acetyl-CoA pathway in methanogenic bacteria.

CAM (Crassulacean acid metabolism), light (module M00169, complete in this genome)
1) (S)-Malate <=> Pyruvate + CO2. (S)-Malate + NADP+ <=> Pyruvate + CO2 + NADPH + H+ (R00216, EC 1.1.1.40). Catalysed by malate dehydrogenase (oxaloacetate-decarboxylating)(NADP+): MIZ03_4098.
2) Pyruvate => Phosphoenolpyruvate. ATP + Pyruvate + Orthophosphate <=> AMP + Phosphoenolpyruvate + Diphosphate (R00206, EC 2.7.9.1). Catalysed by pyruvate, orthophosphate dikinase: MIZ03_1628.

Further reactions
  Acetyl-CoA => Malonyl-CoA. ATP + Acetyl-CoA + HCO3- <=> ADP + Orthophosphate + Malonyl-CoA (R00742, EC 6.4.1.2). Catalysed by acetyl-CoA carboxylase, biotin carboxylase subunit: MIZ03_0990.
  Propanoyl-CoA => (S)-Methylmalonyl-CoA. ATP + Propanoyl-CoA + HCO3- <=> ADP + Orthophosphate + (S)-Methylmalonyl-CoA (R01859, EC 6.4.1.3). Catalysed by propionyl-CoA carboxylase beta subunit: MIZ03_1605.
  Acetoacetyl-CoA <=> Acetyl-CoA. 2 Acetyl-CoA <=> CoA + Acetoacetyl-CoA (R00238, EC 2.3.1.9). Catalysed by acetyl-CoA C-acetyltransferase: MIZ03_0255, MIZ03_0615, MIZ03_1096, MIZ03_2148, MIZ03_2357.
  Acetyl-CoA <=> Pyruvate. 2 Reduced ferredoxin + Acetyl-CoA + CO2 + 2 H+ <=> 2 Oxidized ferredoxin + Pyruvate + CoA (R01196, EC 1.2.7.1). Catalysed by pyruvate ferredoxin oxidoreductase alpha subunit: MIZ03_1997.
  Succinate <=> Succinyl-CoA. ATP + Succinate + CoA <=> ADP + Orthophosphate + Succinyl-CoA (R00405, EC 6.2.1.5). Catalysed by succinyl-CoA synthetase alpha subunit: MIZ03_4505.
  3-Phospho-D-glyceroyl phosphate <=> D-Glyceraldehyde 3-phosphate. D-Glyceraldehyde 3-phosphate + Orthophosphate + NAD+ <=> 3-Phospho-D-glyceroyl phosphate + NADH + H+ (R01061, EC 1.2.1.12). Catalysed by glyceraldehyde 3-phosphate dehydrogenase (phosphorylating): MIZ03_3510.
  D-Erythrose 4-phosphate + D-Fructose 6-phosphate <=> Sedoheptulose 7-phosphate + D-Glyceraldehyde 3-phosphate. Sedoheptulose 7-phosphate + D-Glyceraldehyde 3-phosphate <=> D-Erythrose 4-phosphate + D-Fructose 6-phosphate (R08575, EC 2.2.1.2). Catalysed by transaldolase: MIZ03_1124.
  D-Fructose 6-phosphate => D-Fructose 1,6-bisphosphate. ATP + D-Fructose 6-phosphate <=> ADP + D-Fructose 1,6-bisphosphate (R00756, EC 2.7.1.11). Catalysed by ATP-dependent phosphofructokinase / diphosphate-dependent phosphofructokinase: MIZ03_0178.
  Glycine => Ammonia. Glycine + Tetrahydrofolate + NAD+ <=> 5,10-Methylenetetrahydrofolate + Ammonia + CO2 + NADH + H+ (R01221, EC 1.4.1.27). Catalysed by dihydrolipoyl dehydrogenase: MIZ03_2547.
  D-Glycerate => 2-Phospho-D-glycerate. D-Glycerate + ATP <=> 2-Phospho-D-glycerate + ADP (R08572, EC 2.7.1.165). Catalysed by glycerate 2-kinase: MIZ03_4293.
  Propanoyl-CoA => Propenoyl-CoA. Electron-transferring flavoprotein + Propanoyl-CoA <=> Reduced electron-transferring flavoprotein + Propenoyl-CoA (R04432, EC 1.3.8.1). Catalysed by butyryl-CoA dehydrogenase: MIZ03_4304.
  Dihydrolipoylprotein => Lipoylprotein. Dihydrolipoylprotein + NAD+ <=> Lipoylprotein + NADH + H+ (R03815, EC 1.8.1.4). Catalysed by dihydrolipoyl dehydrogenase: MIZ03_2547.
  O-Phospho-L-serine => L-Serine. O-Phospho-L-serine + H2O <=> L-Serine + Orthophosphate (R00582, EC 3.1.3.3). Catalysed by phosphoserine phosphatase: MIZ03_2424.
  Citrate <=> Isocitrate (R01324, EC 4.2.1.3). Catalysed by aconitate hydratase 2 / 2-methylisocitrate dehydratase: MIZ03_3472.
  L-Serine => O-Acetyl-L-serine. L-Serine + Acetyl-CoA <=> O-Acetyl-L-serine + CoA (R00586, EC 2.3.1.30). Catalysed by serine O-acetyltransferase: MIZ03_3131.
  (Z)-But-2-ene-1,2,3-tricarboxylate <=> (2S,3R)-3-Hydroxybutane-1,2,3-tricarboxylate. (2S,3R)-3-Hydroxybutane-1,2,3-tricarboxylate <=> (Z)-But-2-ene-1,2,3-tricarboxylate + H2O (R04425, EC 4.2.1.99). Catalysed by aconitate hydratase 2 / 2-methylisocitrate dehydratase: MIZ03_3472.
  (S)-Malate <=> Acetyl-CoA + Glyoxylate. (S)-Malate + CoA <=> Acetyl-CoA + H2O + Glyoxylate (R00472, EC 2.3.3.9). Catalysed by malate synthase: MIZ03_1178.
  Pyruvate => Acetyl-CoA. Pyruvate + CoA + NAD+ <=> Acetyl-CoA + CO2 + NADH + H+ (R00209, EC 1.2.1.104). Catalysed by dihydrolipoyl dehydrogenase: MIZ03_2547.
  Butanoyl-CoA => Crotonoyl-CoA. Butanoyl-CoA + FAD <=> FADH2 + Crotonoyl-CoA (R01175, EC 1.3.8.1). Catalysed by butyryl-CoA dehydrogenase: MIZ03_4304.
  2-Oxoglutarate => Succinyl-CoA. 2-Oxoglutarate + CoA + NAD+ <=> Succinyl-CoA + CO2 + NADH + H+ (R08549, EC 1.2.1.105). Catalysed by dihydrolipoyl dehydrogenase: MIZ03_2547.
  Formate => CO2. Formate + NAD+ <=> H+ + CO2 + NADH (R00519, EC 1.17.1.9). Catalysed by formate dehydrogenase iron-sulfur subunit: MIZ03_3063; formate dehydrogenase subunit gamma: MIZ03_1310.
  Formamide => Formate + Ammonia. Formamide + H2O <=> Formate + Ammonia (R00524, EC 3.5.1.49). Catalysed by formamidase: MIZ03_0663.

Modules complete in this genome
  Cysteine biosynthesis, serine => cysteine (M00021)
  Citrate cycle, first carbon oxidation, oxaloacetate => 2-oxoglutarate (M00010)
  Citrate cycle, second carbon oxidation, 2-oxoglutarate => oxaloacetate (M00011)
  Glyoxylate cycle (M00012)
  Glycolysis, core module involving three-carbon compounds (M00002)
  Glycolysis (Embden-Meyerhof pathway), glucose => pyruvate (M00001)
  Pentose phosphate pathway, non-oxidative phase, fructose-6P => ribose-5P (M00007)
  CAM (Crassulacean acid metabolism), light (M00169)
